One subsystem of EMBL GEMs Tropheryma whipplei str Twist, a genome-scale metabolic model of Tropheryma whipplei str Twist: 5 reactions and 5 genes.
The model file names no subsystems; reactions are grouped by the subsystem or pathway that their identifiers have in BiGG, VMH, KEGG or MetaCyc, so a group may be only a fragment of its pathway.

1. Aspartate kinase, EC 2.7.2.4
   L-Aspartate + ATP <-> 4-Phospho-L-aspartate + ADP  (cytosol)
   Genes: WP_011102741.1

2. Aspartate-semialdehyde dehydrogenase, EC 1.2.1.11
   L-Aspartate 4-semialdehyde + Nicotinamide adenine dinucleotide phosphate + Phosphate <-> 4-Phospho-L-aspartate + H+ + Nicotinamide adenine dinucleotide phosphate - reduced  (cytosol)
   Genes: WP_011102740.1

3. Homoserine dehydrogenase (NADPH), EC 1.1.1.3
   L-Homoserine + Nicotinamide adenine dinucleotide phosphate <-> L-Aspartate 4-semialdehyde + H+ + Nicotinamide adenine dinucleotide phosphate - reduced  (cytosol)
   Genes: WP_011096281.1

4. Homoserine kinase, EC 2.7.1.39
   ATP + L-Homoserine -> ADP + H+ + O-Phospho-L-homoserine  (cytosol)
   Genes: WP_011096283.1

5. Threonine synthase, EC 4.2.3.1
   H2O + O-Phospho-L-homoserine -> Phosphate + L-Threonine  (cytosol)
   Genes: WP_011096282.1

Genes: WP_011102740.1, WP_011102741.1, WP_011096281.1, WP_011096283.1, WP_011096282.1

Subsystem: Threonine and Lysine Metabolism